C5-branched dibasic acid metabolism in Mus musculus
Subsystem of Mus musculus (SchroederLabWSU/ecMMU1868-TPS), a genome-scale metabolic model of Mus musculus. It holds 12 reactions and 3 genes.

1. L-Citramalyl-CoA hydro-lyase, mitochondrial (CITMCOAHm), EC 4.2.1.56
   Water + Itaconyl Coenzyme A -> (3S)-Citramalyl Coenzyme A  (mitochondrion)

2. L-Citramalyl-CoA hydro-lyase, mitochondrial (reversible) (CITMCOAHm_REV), EC 4.2.1.56
   (3S)-Citramalyl Coenzyme A -> Water + Itaconyl Coenzyme A  (mitochondrion)

3. Itaconate--CoA ligase (GDP-forming), mitochondrial (reversible) (ITCOAL1m_REV), EC 6.2.1.4
   Guanosine-5'-Diphosphate + Itaconyl Coenzyme A + Orthophosphate -> Coenzyme A + Guanosine-5'-Triphosphate + Itaconic Acid  (mitochondrion)
   Genes: Suclg1 and Suclg2

4. Itaconate--CoA ligase (GDP-forming), mitochondrial (ITCOAL1m), EC 6.2.1.4
   Coenzyme A + Guanosine-5'-Triphosphate + Itaconic Acid -> Guanosine-5'-Diphosphate + Itaconyl Coenzyme A + Orthophosphate  (mitochondrion)
   Genes: Suclg1 and Suclg2

5. Mesaconate--CoA ligase (GDP-forming) (reversible) (MECOAS1m_REV)
   Guanosine-5'-Diphosphate + Mesaconyl Coenzyme A + Orthophosphate -> Coenzyme A + Guanosine-5'-Triphosphate + Mesaconate  (mitochondrion)
   Genes: Suclg1 and Suclg2

6. Mesaconate--CoA ligase (GDP-forming) (MECOAS1m)
   Coenzyme A + Guanosine-5'-Triphosphate + Mesaconate -> Guanosine-5'-Diphosphate + Mesaconyl Coenzyme A + Orthophosphate  (mitochondrion)
   Genes: Suclg1 and Suclg2

7. Mesaconyl-CoA pyruvate-lyase (MESCOALm)
   Water + Mesaconyl Coenzyme A -> Acetyl Coenzyme A + Pyruvate  (mitochondrion)

8. Methylglutaconase, mitochondrial (reversible) (MGACONm_REV)
   Water + Mesaconyl Coenzyme A -> (3S)-Citramalyl Coenzyme A  (mitochondrion)

9. L-Citramalyl-CoA pyruvate-lyase (CITMCOALm), EC 4.1.3.25
   (3S)-Citramalyl Coenzyme A -> Acetyl Coenzyme A + Pyruvate  (mitochondrion)

10. Methylglutaconase, mitochondrial (MGACONm)
   (3S)-Citramalyl Coenzyme A -> Water + Mesaconyl Coenzyme A  (mitochondrion)

11. Mesaconate--CoA ligase (ADP-forming), mitochondrial (MECOALm)
   Adenosine Triphosphate + Coenzyme A + Mesaconate -> Adenosine Diphosphate + Mesaconyl Coenzyme A + Orthophosphate  (mitochondrion)
   Genes: Suclg1 and Sucla2

12. Itaconate  CoA ligase  ADP forming   mitochondrial (ITCOALm), EC 6.2.1.5
   Adenosine Triphosphate + Coenzyme A + Itaconic Acid -> Adenosine Diphosphate + Itaconyl Coenzyme A + Orthophosphate  (mitochondrion)
   Genes: Suclg1 and Sucla2

Genes: Suclg1, Suclg2, Sucla2